teichuronic acid biosynthesis (B. subtilis 168) in Lachnospiraceae bacterium
Subsystem of Generated by homology with MetaCyc database (JunGeng/Microbiota-D3), a genome-scale metabolic model of Lachnospiraceae bacterium. It holds 4 reactions and 7 genes.

1. polyisoprenyl-teichuronic acid--peptidoglycan teichuronic acid transferase (RXN-18064)
   ditrans,octacis-undecaprenyldiphospho-[(N-acetyl-beta-D-glucosaminyl)-(1,4)-]-N-acetyl-alpha-D-muramoyl-L-alanyl-gamma-D-glutamyl-meso-2,6-diaminopimeloyl-D-alanyl-D-alanine + CPD-19352 + H2O → Bacillus-Teichuronic-Peptidoglycan + di-trans,octa-cis-undecaprenyl phosphate + 2 H+ + di-trans,octa-cis-undecaprenyl diphosphate  (system)
   Genes: WP_009251231.1

2. UDP-glucose 6-dehydrogenase;UDP-glucose dehydrogenase (UGD-RXN), EC 1.1.1.22
   UDP-alpha-D-glucose + 2 NAD+ + H2O → 2 NADH + 3 H+ + UDP-alpha-D-glucuronate  (system)
   Genes: WP_009251099.1 or WP_009256374.1 or WP_034593780.1

3. UDP-N-acetylglucosamine C4-epimerase;UDP-N-acetylgalactosamine 4-epimerase;UDP-N-acetylglucosamine 4-epimerase;UDP-N-acetylglucosamine 4'-epimerase;UDP-N-acetyl-glucosamine 4-epimerase (UDP-N-ACETYLGLUCOSAMINE-4-EPIMERASE-RXN), EC 5.1.3.7
   UDP-N-acetyl-alpha-D-glucosamine ⇌ UDP-N-acetyl-alpha-D-galactosamine  (system)
   Genes: WP_009251377.1 or WP_009256241.1

4. UDP-GalNAc:alpha-D-GalNAc-diphosphoundecaprenol alpha-1,6-N-acetylgalactosaminyltransferase (RXN-18065)
   UDP-N-acetyl-alpha-D-galactosamine + N-acetyl-alpha-D-galactosaminyldiphospho-ditrans,octacis-undecaprenol → N-acetyl-alpha-D-galactosaminyl-(1rarr6)-N-acetyl-alpha-D-galactosaminyl-diphospho-ditrans,octacis-undecaprenol + H+ + UDP  (system)
   Genes: WP_009251421.1